CACIA_model_kbase (C-CoMP-STC/GEM-utilities): Pyrimidine metabolism
Organism: an organism or community that the file does not name
41 reactions and 38 genes.
The model file names no subsystems; reactions are grouped by the subsystem or pathway that their identifiers have in BiGG, VMH, KEGG or MetaCyc, so a group may be only a fragment of its pathway.

reaction | equation | compartment | EC | gene rule | PMID
ATP:nucleoside-diphosphate phosphatransferase | ATP + dUDP ⇌ dUTP + ADP | cytosol | 2.7.4.6 | kb|g.220339.CDS.4077 | -
dUTP nucleotidohydrolase | dUTP + H2O ⇌ PPi + dUMP | cytosol | 3.6.1.19, 3.6.1.23 | kb|g.220339.CDS.225 | -
ATP:deoxyuridine 5'-phosphotransferase | Deoxyuridine + ATP ⇌ dUMP + ADP | cytosol | 2.7.1.21 | kb|g.220339.CDS.1819 | -
5,10-Methylenetetrahydrofolate:dUMP C-methyltransferase | dUMP + 5-10-Methylenetetrahydrofolate ⇌ Dihydrofolate + dTMP | cytosol | 2.1.1.45 | kb|g.220339.CDS.3689 | -
ATP:thymidine 5'-phosphotransferase | ATP + Thymidine ⇌ dTMP + ADP | cytosol | 2.7.1.21 | kb|g.220339.CDS.1819 | -
ATP:dTMP phosphotransferase | ATP + dTMP ⇌ dTDP + ADP | cytosol | 2.7.4.12, 2.7.4.9, 2.7.4.13 | kb|g.220339.CDS.3316 | -
ATP:nucleoside-diphosphate phosphatransferase | ATP + dTDP ⇌ TTP + ADP | cytosol | 2.7.4.6 | kb|g.220339.CDS.4077 | -
5'-nucleotidase (dUMP) | H2O + dUMP ⇌ Deoxyuridine + H+ + Phosphate | cytosol | 3.1.3.5 | kb|g.220339.CDS.3258 | -
Deoxycytidine aminohydrolase | H+ + H2O + Deoxycytidine ⇌ Deoxyuridine + NH3 | cytosol | 3.5.4.14, 3.5.4.5 | kb|g.220339.CDS.1828 | -
deoxyuridine:orthophosphate 2-deoxy-D-ribosyltransferase | Deoxyuridine + H+ + Phosphate ⇌ Uracil + deoxyribose-1-phosphate | cytosol | 2.4.2.23, 2.4.2.4, 2.4.2.1, 2.4.2.3 | kb|g.220339.CDS.3883 | -
5,6-Dihydrouracil:NADP+ oxidoreductase | NADP + Hydrouracil ⇌ Uracil + H+ + NADPH | cytosol | 1.3.1.2 | kb|g.220339.CDS.3294 and kb|g.220339.CDS.3293 | -
Cytosine aminohydrolase | Cytosine + H+ + H2O ⇌ Uracil + NH3 | cytosol | 3.5.4.1 | kb|g.220339.CDS.2987 | -
UMP:pyrophosphate phosphoribosyltransferase | UMP + PPi ⇌ Uracil + PRPP | cytosol | 2.4.2.9 | kb|g.220339.CDS.1824 | -
Uracil hydro-lyase (adding D-ribose 5-phosphate) | Uracil + ribose-5-phosphate ⇌ H2O + Pseudouridine 5'-phosphate | cytosol | 3.2.-.-, 4.2.1.70 | (kb|g.220339.CDS.957 and kb|g.220339.CDS.3345) or (kb|g.220339.CDS.3306 and kb|g.220339.CDS.1684 and kb|g.220339.CDS.715 and kb|g.220339.CDS.4027 and kb|g.220339.CDS.1569) | -
Orotidine-5'-phosphate:pyrophosphate phosphoribosyltransferase | PPi + Orotidylic acid ⇌ Orotate + PRPP | cytosol | 2.4.2.10 | kb|g.220339.CDS.809 | -
(S)-Dihydroorotate:oxygen oxidoreductase | S-Dihydroorotate + O2 ⇌ Orotate + H2O2 | cytosol | 1.3.98.1, 1.3.3.1 | kb|g.220339.CDS.3894 | -
Thymidine:orthophosphate deoxyribosyltransferase | H+ + Thymidine + Phosphate ⇌ Thymine + deoxyribose-1-phosphate | cytosol | 2.4.2.4, 2.4.2.2 | kb|g.220339.CDS.1827 | -
5-Methylcytosine aminohydrolase | H+ + 5-Methylcytosine + H2O ⇌ Thymine + NH3 | cytosol | 3.5.4.1 | kb|g.220339.CDS.2987 | -
5,6-Dihydrothymine:NADP+ oxidoreductase | Dihydrothymine + NADP ⇌ Thymine + H+ + NADPH | cytosol | 1.3.1.2 | kb|g.220339.CDS.3294 and kb|g.220339.CDS.3293 | -
dCTP aminohydrolase | H+ + H2O + dCTP ⇌ dUTP + NH3 | cytosol | 3.5.4.13 | kb|g.220339.CDS.2717 | -
Orotidine-5'-phosphate carboxy-lyase | H+ + Orotidylic acid ⇌ UMP + CO2 | cytosol | 4.1.1.23 | kb|g.220339.CDS.3643 and kb|g.220339.CDS.3642 | -
2',3'-Cyclic CMP 3'-nucleotidohydrolase | 2',3'-Cyclic CMP + H2O ⇌ 3'-CMP | cytosol | 3.1.4.16 | kb|g.220339.CDS.2138 | -
ATP:nucleoside-diphosphate phosphatransferase | ATP + UDP ⇌ UTP + ADP | cytosol | 2.7.4.6 | kb|g.220339.CDS.4077 | -
UTP:ammonia ligase(ADP-forming) | ATP + NH3 + UTP ⇌ 2 H+ + Phosphate + ADP + CTP | cytosol | 6.3.4.2 | kb|g.220339.CDS.3948 | -
ATP:nucleoside-diphosphate phosphatransferase | ATP + CDP ⇌ ADP + CTP | cytosol | 2.7.4.6 | kb|g.220339.CDS.4077 | -
UTP:ammonia ligase(ADP-forming) | ATP + H2O + UTP + L-Glutamine ⇌ 2 H+ + Phosphate + L-Glutamate + ADP + CTP | cytosol | 6.3.4.2 | kb|g.220339.CDS.3948 | -
Carbon-dioxide:L-glutamine amido-ligase (ADP-forming, | 2 ATP + H2O + L-Glutamine + H2CO3 ⇌ H+ + Phosphate + Carbamoylphosphate + L-Glutamate + 2 ADP | cytosol | 6.3.5.5 | kb|g.220339.CDS.1864 and kb|g.220339.CDS.1816 | -
Carbamoyl-phosphate:L-aspartate carbamoyltransferase | L-Aspartate + Carbamoylphosphate ⇌ 2 H+ + Phosphate + N-Carbamoyl-L-aspartate | cytosol | 2.1.3.2 | kb|g.220339.CDS.672 | -
(S)-Dihydroorotate amidohydrolase | H2O + S-Dihydroorotate ⇌ H+ + N-Carbamoyl-L-aspartate | cytosol | 3.5.2.3 | kb|g.220339.CDS.808 and kb|g.220339.CDS.667 | -
CTP aminohydrolase | H+ + H2O + CTP ⇌ NH3 + UTP | cytosol | 3.5.4.13 | kb|g.220339.CDS.2717 | -
5,6-Dihydrouracil amidohydrolase | H2O + Hydrouracil ⇌ H+ + 3-Ureidopropanoate | cytosol | 3.5.2.2 | kb|g.220339.CDS.3449 and kb|g.220339.CDS.3448 | -
N-Carbamoyl-beta-alanine amidohydrolase | 2 H+ + H2O + 3-Ureidopropanoate ⇌ beta-Alanine + NH3 + CO2 | cytosol | 3.5.1.6 | kb|g.220339.CDS.3447 | -
Cytidine aminohydrolase | Cytidine + H+ + H2O ⇌ Uridine + NH3 | cytosol | 3.5.4.5 | kb|g.220339.CDS.1828 | -
ATP:CMP phosphotransferase | ATP + dCMP ⇌ dCDP + ADP | cytosol | 2.7.4.25, 2.7.4.14 | kb|g.220339.CDS.3984 | -
ATP:nucleoside-diphosphate phosphatransferase | ATP + dCDP ⇌ dCTP + ADP | cytosol | 2.7.4.6 | kb|g.220339.CDS.4077 | -
ATP:CMP phosphotransferase | ATP + CMP ⇌ CDP + ADP | cytosol | 2.7.4.25, 2.7.4.14 | kb|g.220339.CDS.3984 | -
2',3'-Cyclic UMP 3'-nucleotidohydrolase | H2O + 2',3'-Cyclic UMP ⇌ 3'-UMP | cytosol | 3.1.4.16 | kb|g.220339.CDS.2138 | -
5,6-Dihydrothymine amidohydrolase | Dihydrothymine + H2O ⇌ H+ + 3-Ureidoisobutyrate | cytosol | 3.5.2.2 | kb|g.220339.CDS.3449 and kb|g.220339.CDS.3448 | -
3-Ureidoisobutyrate amidohydrolase | 2 H+ + H2O + 3-Ureidoisobutyrate ⇌ 3-Aminoisobutanoate + NH3 + CO2 | cytosol | 3.5.1.6 | kb|g.220339.CDS.3447 | -
TRDR | trdox + H+ + NADPH ⇌ NADP + trdrd | cytosol | 1.8.1.9, 1.6.4.5 | kb|g.220339.CDS.498 and kb|g.220339.CDS.2950 | -
ITP:cytidine 5'-phosphotransferase | Cytidine + ITP ⇌ IDP + CMP | cytosol | 2.7.1.48 | kb|g.220339.CDS.3984 | -

Genes: kb|g.220339.CDS.4077, kb|g.220339.CDS.672, kb|g.220339.CDS.1819, kb|g.220339.CDS.3294, kb|g.220339.CDS.3293, kb|g.220339.CDS.3643, kb|g.220339.CDS.3642, kb|g.220339.CDS.2138, kb|g.220339.CDS.2987, kb|g.220339.CDS.3449, kb|g.220339.CDS.3448, kb|g.220339.CDS.225, kb|g.220339.CDS.1828, kb|g.220339.CDS.3984, kb|g.220339.CDS.3948, kb|g.220339.CDS.1824, kb|g.220339.CDS.957, kb|g.220339.CDS.3345, kb|g.220339.CDS.3306, kb|g.220339.CDS.1684, kb|g.220339.CDS.715, kb|g.220339.CDS.4027, kb|g.220339.CDS.1569, kb|g.220339.CDS.3894, kb|g.220339.CDS.3316, kb|g.220339.CDS.3689, kb|g.220339.CDS.808, kb|g.220339.CDS.667, kb|g.220339.CDS.1827, kb|g.220339.CDS.2717, kb|g.220339.CDS.3447, kb|g.220339.CDS.3258, kb|g.220339.CDS.1864, kb|g.220339.CDS.1816, kb|g.220339.CDS.498, kb|g.220339.CDS.2950, kb|g.220339.CDS.809, kb|g.220339.CDS.3883